AGORA2 Lactobacillus casei W56: Starch and sucrose metabolism
Organism: Lactobacillus casei W56
22 reactions and 25 genes.
Reactions are grouped by the subsystem they have in other AGORA2 strains.

1. 1,4-beta-D-Glucan glucohydrolase (BGLA), EC 3.2.1.21
   cellobiose + H2O -> 2 D-glucose  (cytoplasm)
   Genes: BN194_RS13890 or WP_003593085.1 or BN194_RS03770 or BN194_RS02555

2. beta-glucosidase (methyl-alpha-D-glucoside) (MADGBG), EC 3.2.1.21
   H2O + alpha-Methyl-D-glucoside <-> D-glucose + methanol  (cytoplasm)
   Genes: BN194_RS02555 or BN194_RS13890 or BN194_RS03770 or WP_003593085.1

3. beta-glucosidase (MBDGBG), EC 3.2.1.21
   H2O + beta-Methylglucoside <-> D-glucose + methanol  (cytoplasm)
   Genes: BN194_RS13890 or WP_003593085.1 or BN194_RS03770 or BN194_RS02555

4. Maltose phosphorylase (MLTP4), EC 2.4.1.8
   Maltose + phosphate <-> beta D-Glucose 1-phosphate + D-glucose  (cytoplasm)
   Genes: BN194_RS05630 and (WP_012491352.1 or BN194_RS05630)

5. alpha,alpha-Trehalose:orthophosphate beta-D-glucosyltransferase (TREGLUDR2), EC 2.4.1.64
   phosphate + Trehalose <-> beta D-Glucose 1-phosphate + D-glucose  (cytoplasm)
   Genes: (WP_012491352.1 or BN194_RS05630) and BN194_RS05630

6. Sucrose:sucrose 1F-beta-D-fructosyltransferase (S1FBFRCTSLT)
   2 Sucrose <-> 1F-beta-D-Fructosylsucrose + D-glucose  (cytoplasm)
   Genes: BN194_RS14560 or WP_022671581.1 or WP_032761742.1 or BN194_RS09930

7. Maltodextrin glucosidase (dextrin) (DEXTRINASE), EC 3.2.1.20
   Dextrin + 5 H2O -> 6 D-glucose  (cytoplasm)
   Genes: BN194_RS13955

8. beta-fructofuranosidase (FFSD), EC 3.2.1.26
   H2O + Sucrose 6-phosphate -> D-Fructose + D-Glucose 6-phosphate  (cytoplasm)

9. glycogen synthase (ADPGlc) (GLCS1), EC 2.4.1.21
   ADP alpha-D-glucoside(2-) -> ADP + Glycogen + H+  (cytoplasm)
   Genes: BN194_RS10795

10. glycogen phosphorylase (GLCP)
   Glycogen + phosphate -> D-Glucose 1-phosphate  (cytoplasm)
   Genes: WP_003566615.1 or BN194_RS10790

11. 3 phospho D glyceroyl phosphate alpha D glucose 1 phosphate 6 phosphotransferase (G16BPSi)
   3-Phospho-D-glyceroyl phosphate + D-Glucose 1-phosphate -> 3-Phospho-D-glycerate + Alpha-D-Glucose 1,6-bisphosphate  (cytoplasm)
   Genes: BN194_RS07750

12. D Glucose 1 phosphate D glucose 1 phosphate 6 phosphotransferase irreversible (G1PPTi)
   2 D-Glucose 1-phosphate + H+ -> Alpha-D-Glucose 1,6-bisphosphate + D-glucose  (cytoplasm)
   Genes: WP_014566685.1

13. Isomaltose 6-alpha-D-glucanohydrolase (ISOMALT), EC 3.2.1.10
   H2O + Isomaltose, Brachiose -> 2 D-glucose  (cytoplasm)
   Genes: BN194_RS13955

14. maltose-6-phosphate hydrolase (MALT6PH), EC 3.2.1.122
   H2O + Maltose 6-phosphate -> D-Glucose 6-phosphate + D-glucose  (cytoplasm)
   Genes: BN194_RS14090

15. Maltodextrin glucosidase (maltoheptaose) (MLTG5), EC 3.2.1.1
   H2O + maltoheptaose -> D-glucose + Maltohexaose  (cytoplasm)
   Genes: BN194_RS13955

16. Maltodextrin glucosidase (maltohexaose) (MLTG4), EC 3.2.1.1
   H2O + Maltohexaose -> D-glucose + maltopentaose  (cytoplasm)
   Genes: BN194_RS13955

17. Maltodextrin glucosidase (maltopentaose) (MLTG3), EC 3.2.1.1
   H2O + maltopentaose -> D-glucose + Maltotetraose  (cytoplasm)
   Genes: BN194_RS13955

18. Maltodextrin glucosidase (maltotetraose) (MLTG2), EC 3.2.1.1
   H2O + Maltotetraose -> D-glucose + maltotriose  (cytoplasm)
   Genes: BN194_RS13955

19. Maltodextrin Glucosidase (Maltotriose) (MLTG1), EC 3.2.1.20
   H2O + maltotriose -> D-glucose + Maltose  (cytoplasm)
   Genes: BN194_RS13955

20. Alpha-Glucosidase (MALT), EC 3.2.1.20
   H2O + Maltose -> 2 D-glucose  (cytoplasm)
   Genes: BN194_RS13955 or WP_012491355.1 or BN194_RS02360 or BN194_RS13905 or WP_014566680.1

21. maltose O-acetyltransferase (MALTATr), EC 2.3.1.79
   Acetyl-CoA + Maltose <-> Acetyl-maltose + CoA  (cytoplasm)
   Genes: BN194_RS12620 or WP_003568292.1

22. trehalose-6-phosphate hydrolase (TRE6PH), EC 3.2.1.93
   H2O + alpha,alpha-Trehalose 6-phosphate -> D-Glucose 6-phosphate + D-glucose  (cytoplasm)
   Genes: BN194_RS02370 or BN194_RS03395